Nucleotide interconversion in Bacillus thuringiensis serovar berliner ATCC 10792
Subsystem of AGORA2 Bacillus thuringiensis serovar berliner ATCC 10792, a genome-scale metabolic model of Bacillus thuringiensis serovar berliner ATCC 10792, version 2.01. It holds 71 reactions and 48 genes.

- 2,3-cyclic UMP(1-) + Water => 3-UMP(2-) + proton in the cytosol. 2,3-Cyclic UMP 3-nucleotidohydrolase (EC 3.1.4.16), encoded by BTHUR0008_RS16995 or BTHUR0008_RS12795 or cpdB [BTHUR0008_RS19615] or BTHUR0008_RS17165.
- 2,3-Cyclic CMP + Water => 3-cmp + proton in the cytosol. 2,3-Cyclic CMP 3-nucleotidohydrolase (EC 3.1.4.16), encoded by BTHUR0008_RS16995 or BTHUR0008_RS12795 or BTHUR0008_RS17165 or cpdB [BTHUR0008_RS19615].
- 2,3-Cyclic AMP + Water => 3-AMP(2-) + proton in the cytosol. 2,3-Cyclic AMP 3-nucleotidohydrolase (EC 3.1.4.16), encoded by BTHUR0008_RS17165 or cpdB [BTHUR0008_RS19615] or BTHUR0008_RS12795 or BTHUR0008_RS16995.
- 2,3-Cyclic GMP + Water => 3-GMP + proton in the cytosol. 2,3-Cyclic GMP 3-nucleotidohydrolase (EC 3.1.4.16), encoded by BTHUR0008_RS17165 or cpdB [BTHUR0008_RS19615] or BTHUR0008_RS12795 or BTHUR0008_RS16995.
- AMP + ATP <=> 2 ADP in the cytosol. Adenylate Kinase (EC 2.7.4.3), encoded by 527031.3.2548_17.peg.
- AMP + GTP <=> ADP + GDP in the cytosol. Adentylate Kinase (GTP) (EC 2.7.4.10, 2.7.4.4), encoded by 527031.3.2548_17.peg.
- ATP => 3,5-cyclic AMP(1-) + Diphosphate in the cytosol. Adenylate Cyclase (EC 4.6.1.1), encoded by BTHUR0008_RS05605 or BTHUR0008_RS05605.
- ADPribose + Water => AMP + 2 proton + alpha-D-Ribose 5-phosphate in the cytosol. ADPribose Diphosphatase (EC 3.6.1.13), encoded by BTHUR0008_RS19475.
- Water + adenosine 3,5-bismonophosphate(4-) => AMP + hydrogenphosphate in the cytosol. 3, 5-Bisphosphate Nucleotidase (EC 3.1.3.7, 3.1.3.97), no gene assigned.
- ATP + Cytidine => ADP + CMP + proton in the cytosol. ATPcytidine 5-Phosphotransferase (EC 2.7.1.213, 2.7.1.48), encoded by udk [BTHUR0008_RS20915] or (BTHUR0008_RS13900 or BTHUR0008_RS15205).
- Cytidine + GTP => CMP + GDP + proton in the cytosol. cytidine kinase (GTP) (EC 2.7.1.213, 2.7.1.48), encoded by udk [BTHUR0008_RS20915] or (BTHUR0008_RS15205 or BTHUR0008_RS13900).
- ATP + CMP <=> ADP + CDP in the cytosol. Cytidylate Kinase (CMP) (EC 2.7.4.14, 2.7.4.25), encoded by cmk [BTHUR0008_RS07045].
- AMP + CTP <=> ADP + CDP in the cytosol. adenylate kinase (CTP), encoded by 527031.3.2548_17.peg.
- ATP + CDP <=> ADP + CTP in the cytosol. Nucleoside-Diphosphate Kinase (ATP:CDP) (EC 2.7.4.6), encoded by ndk [BTHUR0008_RS07135].
- CTP + Reduced thioredoxin => dCTP + Water + Oxidized thioredoxin in the cytosol. ribonucleoside-triphosphate reductase (CTP) (EC 1.17.4.2), encoded by BTHUR0008_RS16945.
- AMP + dCTP <=> ADP + dCDP in the cytosol. adenylate kinase (dCTP), encoded by 527031.3.2548_17.peg.
- ATP + dCMP <=> ADP + dCDP in the cytosol. Cytidylate Kinase (dCMP) (EC 2.7.4.13, 2.7.4.14, 2.7.4.25), encoded by cmk [BTHUR0008_RS07045].
- ATP + dCDP <=> ADP + dCTP in the cytosol. Nucleoside-Diphosphate Kinase (ATP:dCDP) (EC 2.7.4.6), encoded by ndk [BTHUR0008_RS07135].
- CDP + Reduced thioredoxin => dCDP + Water + Oxidized thioredoxin in the cytosol. Ribonucleoside-Diphosphate Reductase (CDP) (EC 1.17.4.1), encoded by nrdE [BTHUR0008_RS06345] and nrdI [BTHUR0008_RS06340] and nrdF [BTHUR0008_RS06350].
- ATP + Deoxyuridine => ADP + dUMP + proton in the cytosol. Deoxyuridine Kinase (ATP:Deoxyuridine) (EC 2.7.1.145, 2.7.1.21), encoded by BTHUR0008_RS25435.
- dUMP + 5,10-Methylenetetrahydrofolate => 7,8-Dihydrofolate + dTMP in the cytosol. Thymidylate Synthase (EC 2.1.1.45), encoded by 527031.3.3829_20.peg.
- ATP + dTMP => ADP + dTDP in the cytosol. DTMP Kinase (EC 2.7.4.12, 2.7.4.13, 2.7.4.9), encoded by tmk [BTHUR0008_RS00100].
- AMP + dTTP <=> ADP + dTDP in the cytosol. adenylate kinase (dTTP), encoded by 527031.3.2548_17.peg.
- ATP + dTDP <=> ADP + dTTP in the cytosol. Nucleoside-Diphosphate Kinase (ATP:dTDP) (EC 2.7.4.6), encoded by ndk [BTHUR0008_RS07135].
- Deoxyuridine + hydrogenphosphate <=> 2-Deoxy-D-ribose 1-phosphate + uracil in the cytosol. Deoxyuridine Phosphorylase (EC 2.4.2.1, 2.4.2.2, 2.4.2.3, 2.4.2.4), encoded by (BTHUR0008_RS19435 or deoD [BTHUR0008_RS06880] or BTHUR0008_RS30925) or (BTHUR0008_RS08705 or BTHUR0008_RS19430).
- Water + Inosine => Hypoxanthine + D-ribose in the cytosol. Inosine hydrolase (EC 3.2.2.8), encoded by BTHUR0008_RS13625 or BTHUR0008_RS16555 or BTHUR0008_RS12310 or BTHUR0008_RS11055 or BTHUR0008_RS27865 or BTHUR0008_RS24975.
- ATP + GDP <=> ADP + GTP in the cytosol. Nucleoside-Diphosphate Kinase (ATP:GDP) (EC 2.7.4.6), encoded by ndk [BTHUR0008_RS07135].
- ATP + UDP <=> ADP + UTP in the cytosol. Nucleoside-Diphosphate Kinase (ATP:UDP) (EC 2.7.4.6), encoded by 527031.3.3160_16.peg.
- ATP + Ammonium + UTP => ADP + CTP + 2 proton + hydrogenphosphate in the cytosol. CTP Synthase (NH3) (EC 6.3.4.2), encoded by pyrG [BTHUR0008_RS25695].
- Cytidine + UTP => CMP + proton + UDP in the cytosol. UTPcytidine 5-phosphotransferase (EC 2.7.1.48), encoded by udk [BTHUR0008_RS20915] or (BTHUR0008_RS15205 or BTHUR0008_RS13900).
- Reduced thioredoxin + UTP => dUTP + Water + Oxidized thioredoxin in the cytosol. ribonucleoside-triphosphate reductase (UTP) (EC 1.17.4.2), encoded by BTHUR0008_RS16945.
- AMP + dUTP <=> ADP + dUDP in the cytosol. adenylate kinase (dUTP), encoded by 527031.3.2548_17.peg.
- ATP + dUDP <=> ADP + dUTP in the cytosol. Nucleoside-Diphosphate Kinase (ATP:dUDP) (EC 2.7.4.6), encoded by ndk [BTHUR0008_RS07135].
- AMP + UTP <=> ADP + UDP in the cytosol. Uridine triphosphate:AMP phosphotransferase (EC 2.7.4.10), encoded by 527031.3.2548_17.peg.
- AMP + Water => Adenosine + hydrogenphosphate in the cytosol. 5-Nucleotidase (AMP) (EC 3.1.3.5), encoded by BTHUR0008_RS19505 or BTHUR0008_RS14965.
- Adenosine + hydrogenphosphate <=> Adenine + alpha-D-Ribose 1-phosphate in the cytosol. Purine-Nucleoside Phosphorylase (Adenosine) (EC 2.4.2.1), encoded by deoD [BTHUR0008_RS06880] or BTHUR0008_RS19435 or BTHUR0008_RS30925.
- Adenine + Water + proton => Hypoxanthine + Ammonium in the cytosol. adenine deaminase (EC 3.5.4.2), encoded by BTHUR0008_RS13830.
- hydrogenphosphate + xanthosine <=> alpha-D-Ribose 1-phosphate + Xanthine in the cytosol. Purine-Nucleoside Phosphorylase (Xanthosine) (EC 2.4.2.-, 2.4.2.1), encoded by BTHUR0008_RS30925 or BTHUR0008_RS19435 or deoD [BTHUR0008_RS06880].
- ADP + Reduced thioredoxin => dADP + Water + Oxidized thioredoxin in the cytosol. Ribonucleoside-Diphosphate Reductase (ADP) (EC 1.17.4.1), encoded by nrdE [BTHUR0008_RS06345] and nrdI [BTHUR0008_RS06340] and nrdF [BTHUR0008_RS06350].
- AMP + dATP <=> ADP + dADP in the cytosol. adenylate kinase (dATP), encoded by 527031.3.2548_17.peg.
- dATP + GMP <=> dADP + GDP in the cytosol. guanylate kinase (GMPdATP) (EC 2.7.4.8), encoded by gmk [BTHUR0008_RS17605].
- ATP + dADP <=> ADP + dATP in the cytosol. Nucleoside-Diphosphate Kinase (ATP:dADP) (EC 2.7.4.6), encoded by ndk [BTHUR0008_RS07135].
- ATP + dAMP(2-) <=> ADP + dADP in the cytosol. ATP:AMP Phosphotransferase Ec:2.7.4.11, encoded by BTHUR0008_RS00450.
- GDP + Reduced thioredoxin => dGDP + Water + Oxidized thioredoxin in the cytosol. Ribonucleoside-Diphosphate Reductase (GDP) (EC 1.17.4.1), encoded by nrdF [BTHUR0008_RS06350] and nrdI [BTHUR0008_RS06340] and nrdE [BTHUR0008_RS06345].
- AMP + dGTP <=> ADP + dGDP in the cytosol. adenylate kinase (dGTP), encoded by 527031.3.2548_17.peg.
- ATP + dGMP <=> ADP + dGDP in the cytosol. Deoxyguanylate Kinase (dGMP:ATP) (EC 2.7.4.12, 2.7.4.13, 2.7.4.8), encoded by gmk [BTHUR0008_RS17605].
- ATP + dGDP <=> ADP + dGTP in the cytosol. Nucleoside-Diphosphate Kinase (ATP:dGDP) (EC 2.7.4.6), encoded by ndk [BTHUR0008_RS07135].
- dGTP + Water => Deoxyguanosine + triphosphate(5-) in the cytosol. Nucleoside triphosphate tripolyhydrolase (EC 3.1.5.1), encoded by BTHUR0008_RS13155.
- ATP + Deoxyguanosine => ADP + dGMP + proton in the cytosol. ATP:Deoxyguanosine 5-Phosphotransferase (EC 2.7.1.113), encoded by (BTHUR0008_RS00045 or BTHUR0008_RS00050) and (BTHUR0008_RS00045 or BTHUR0008_RS00050).
- dGMP + Water => Deoxyguanosine + hydrogenphosphate in the cytosol. 5-Nucleotidase (dGMP) (EC 3.1.3.5, 3.1.3.89), encoded by BTHUR0008_RS19505 or BTHUR0008_RS14965.
- AMP + triphosphate(5-) <=> ADP + Diphosphate in the cytosol. adenylate kinase (Inorganic triphosphate) (EC 2.7.4.3), encoded by BTHUR0008_RS00450.
- Reduced thioredoxin + UDP => dUDP + Water + Oxidized thioredoxin in the cytosol. Ribonucleoside-Diphosphate Reductase (UDP) (EC 1.17.4.1), encoded by nrdE [BTHUR0008_RS06345] and nrdI [BTHUR0008_RS06340] and nrdF [BTHUR0008_RS06350].
- ATP + Reduced thioredoxin => dATP + Water + Oxidized thioredoxin in the cytosol. ribonucleoside-triphosphate reductase (ATP) (EC 1.17.4.2), encoded by BTHUR0008_RS16945.
- GTP + Reduced thioredoxin => dGTP + Water + Oxidized thioredoxin in the cytosol. ribonucleoside-triphosphate reductase (GTP) (EC 1.17.4.2), encoded by BTHUR0008_RS16945.
- ATP + proton + sulfate => 5-adenylyl sulfate(2-) + Diphosphate in the cytosol. Sulfate Adenylyltransferase (EC 2.7.7.4), encoded by 527031.3.2321_4.peg or 527031.3.2323_13.peg.
- 5-adenylyl sulfate(2-) + ATP => ADP + proton + Phosphoadenosine phosphosulfate in the cytosol. Adenylyl-Sulfate Kinase (EC 2.7.1.25), encoded by 527031.3.3069.peg.
- ATP + Thymidine => ADP + dTMP + proton in the cytosol. Thymidine Kinase (ATP:Thymidine) (EC 2.7.1.145, 2.7.1.21), encoded by BTHUR0008_RS25435.
- ATP + UMP => ADP + UDP in the cytosol. uridylate kinase (UMP) (EC 2.7.4.22), encoded by 527031.3.5463_15.peg.
- L-aspartate + GTP + IMP => N6-(1,2-Dicarboxyethyl)-AMP + GDP + 2 proton + hydrogenphosphate in the cytosol. Adenylosuccinate Synthase (EC 6.3.4.4), encoded by 527031.3.857.peg.
- Cytidine + ITP(3-) => CMP + proton + IDP(3-) in the cytosol. ITPcytidine 5-phosphotransferase (EC 2.7.4.14), encoded by cmk [BTHUR0008_RS07045].
- ATP + IDP(3-) <=> ADP + ITP(3-) in the cytosol. Nucleoside-Diphosphate Kinase (ATP:IDP) (EC 2.7.4.6), encoded by ndk [BTHUR0008_RS07135].
- ATP + 2-deoxyadenosine => ADP + dAMP(2-) + proton in the cytosol. Deoxyadenosine Kinase (EC 2.7.1.145, 2.7.1.74, 2.7.1.76), encoded by (BTHUR0008_RS00050 or BTHUR0008_RS00045) and (BTHUR0008_RS00050 or BTHUR0008_RS00045).
- dAMP(2-) + Water => 2-deoxyadenosine + hydrogenphosphate in the cytosol. 5-Nucleotidase (dAMP) (EC 3.1.3.5, 3.1.3.89), encoded by BTHUR0008_RS19505 or BTHUR0008_RS14965.
- ATP + GMP <=> ADP + GDP in the cytosol. Guanylate Kinase (GMP:ATP) (EC 2.7.4.8), encoded by gmk [BTHUR0008_RS17605].
- GMP + 2 proton + Nicotinamide adenine dinucleotide phosphate - reduced => IMP + Nicotinamide adenine dinucleotide phosphate + Ammonium in the cytosol. GMP Reductase (EC 1.7.1.7), encoded by 527031.3.869.peg.
- Water + IMP + Nicotinamide adenine dinucleotide => proton + Nicotinamide adenine dinucleotide - reduced + Xanthosine 5-phosphate in the cytosol. IMP Dehydrogenase (EC 1.1.1.205), encoded by 527031.3.5075_19.peg.
- ATP + L-glutamine + Water + Xanthosine 5-phosphate => AMP + L-glutamate + GMP + 2 proton + Diphosphate in the cytosol. GMP Synthase (EC 6.3.5.2), encoded by 527031.3.2_17.peg.
- GMP + Water => Guanosine + hydrogenphosphate in the cytosol. 5-Nucleotidase (GMP) (EC 3.1.3.5), encoded by BTHUR0008_RS19505 or BTHUR0008_RS14965.
- Guanosine + Water => Guanine + D-ribose in the cytosol. Guanosine ribohydrolase (EC 3.2.2.1), encoded by BTHUR0008_RS12310 or BTHUR0008_RS27865 or BTHUR0008_RS11055 or BTHUR0008_RS24975 or BTHUR0008_RS16555 or BTHUR0008_RS13625.
- Water + Xanthosine 5-phosphate => hydrogenphosphate + xanthosine in the cytosol. 5-Nucleotidase (XMP) (EC 3.1.3.5), encoded by BTHUR0008_RS14965 or BTHUR0008_RS19505.
- Water + xanthosine => D-ribose + Xanthine in the cytosol. Xanthosine hydrolase (EC 3.2.2.8), encoded by BTHUR0008_RS12310 or BTHUR0008_RS11055 or BTHUR0008_RS27865 or BTHUR0008_RS24975 or BTHUR0008_RS16555 or BTHUR0008_RS13625.